RNA polymerase - Blattabacterium sp. (Blaberus giganteus)
KEGG pathway bbg03020
Organism: Blattabacterium sp. (Blaberus giganteus) (Prokaryotes > Bacteria > Bacteroidota > Blattabacterium)
Derived from the reference map by orthology, which does not show that the pathway is active here.
Class: Genetic Information Processing > Transcription

Genes
  rpoA (BGIGA_365): DNA-directed RNA polymerase subunit alpha [K03040; EC 2.7.7.6]
  rpoB (BGIGA_447): DNA-directed RNA polymerase subunit beta [K03043; EC 2.7.7.6]
  rpoC (BGIGA_446): DNA-directed RNA polymerase subunit beta' [K03046; EC 2.7.7.6]
